# Cardiolipin Biosynthesis CL(18:0/22:5(4Z,7Z,10Z,13Z,16Z)/18:0/16:1(9Z)) (SMP0213353)

Organism: Homo sapiens
Category: Metabolite Pathway / Metabolic

## Description
Cardiolipin (CL) is an important component of the inner mitochondrial membrane where it constitutes about 20% of the total lipid composition. It is essential for the optimal function of numerous enzymes that are involved in mitochondrial energy metabolism (Wikipedia). Cardiolipin biosynthesis occurs mainly in the mitochondria, but there also exists an alternative synthesis route for CDP-diacylglycerol that takes place in the endoplasmic reticulum. This second route may supplement this pathway. All membrane-localized enzymes are coloured dark green in the image. First, dihydroxyacetone phosphate (or glycerone phosphate) from glycolysis is used by the cytosolic enzyme glycerol-3-phosphate dehydrogenase [NAD(+)] to synthesize sn-glycerol 3-phosphate. Second, the mitochondrial outer membrane enzyme glycerol-3-phosphate acyltransferase esterifies an acyl-group to the sn-1 position of sn-glycerol 3-phosphate to form 1-acyl-sn-glycerol 3-phosphate (lysophosphatidic acid or LPA). Third, the enzyme 1-acyl-sn-glycerol-3-phosphate acyltransferase converts LPA into phosphatidic acid (PA or 1,2-diacyl-sn-glycerol 3-phosphate) by esterifying an acyl-group to the sn-2 position of the glycerol backbone. PA is then transferred to the inner mitochondrial membrane to continue cardiolipin synthesis. Fourth, magnesium-dependent phosphatidate cytidylyltransferase catalyzes the conversion of PA into CDP-diacylglycerol. Fifth, CDP-diacylglycerol--glycerol-3-phosphate 3-phosphatidyltransferase synthesizes phosphatidylglycerophosphate (PGP). Sixth, phosphatidylglycerophosphatase and protein-tyrosine phosphatase dephosphorylates PGP to form phosphatidylglycerol (PG). Last, cardiolipin synthase catalyzes the synthesis of cardiolipin by transferring a phosphatidyl group from a second CDP-diacylglycerol to PG. It requires a divalent metal cation cofactor.

## Reactions among these elements
1. Dihydroxyacetone phosphate + NADH => Glycerol 3-phosphate + NAD; catalysed by Glycerol-3-phosphate dehydrogenase [NAD(+)], cytoplasmic (GPD1)
2. LysoPA(18:0/0:0) + Osbondoyl-CoA => PA(18:0/22:5(4Z,7Z,10Z,13Z,16Z)) + Coenzyme A; catalysed by 1-Acyl-sn-glycerol-3-phosphate acyltransferase epsilon (AGPAT5)
3. Cytidine triphosphate + PA(18:0/22:5(4Z,7Z,10Z,13Z,16Z)) => Pyrophosphate + CDP-DG(18:0/22:5(4Z,7Z,10Z,13Z,16Z)); catalysed by Phosphatidate cytidylyltransferase 2 (CDS2)
4. CDP-DG(18:0/22:5(4Z,7Z,10Z,13Z,16Z)) + Glycerol 3-phosphate => PGP(18:0/22:5(4Z,7Z,10Z,13Z,16Z)) + Cytidine monophosphate; catalysed by CDP-diacylglycerol--glycerol-3-phosphate 3-phosphatidyltransferase, mitochondrial (PGS1)

## Proteins
Glycerol-3-phosphate dehydrogenase [NAD(+)], cytoplasmic (GPD1, P21695); 1-Acyl-sn-glycerol-3-phosphate acyltransferase epsilon (AGPAT5, Q9NUQ2); Phosphatidate cytidylyltransferase 2 (CDS2, O95674); CDP-diacylglycerol--glycerol-3-phosphate 3-phosphatidyltransferase, mitochondrial (PGS1, Q32NB8); Phosphatidylglycerophosphatase and protein-tyrosine phosphatase 1 (PTPMT1, Q8WUK0); Cardiolipin synthase (CRLS1, Q9UJA2); Glycerol-3-phosphate acyltransferase

## Genes in the diagram
GPAM

## Metabolites
CDP-DG(18:0/16:1(9Z)); CDP-DG(18:0/22:5(4Z,7Z,10Z,13Z,16Z)); Coenzyme A; Cytidine monophosphate; Cytidine triphosphate; Dihydroxyacetone phosphate; Glycerol 3-phosphate; Heptadecanoyl-CoA; Hydrogen Ion; LysoPA(18:0/0:0); NAD; NADH; Osbondoyl-CoA; PA(18:0/22:5(4Z,7Z,10Z,13Z,16Z)); PG(16:0/16:0); PGP(18:0/22:5(4Z,7Z,10Z,13Z,16Z)); Phosphate; Pyrophosphate; Water

## References
PMID 16678169, PMID 21173190, PMID 22409430, PMID 18238778, PMID 16460752, PMID 24549054, PMID 7772607, PMID 14702039, PMID 17974005